ModelinRefCondition_fpram_c (bgoli/cbmpy-dev): Anaplerotic Reactions
Organism: an organism or community that the file does not name
3 reactions.
The model file names no subsystems; reactions are grouped by the subsystem or pathway that their identifiers have in BiGG, VMH, KEGG or MetaCyc, so a group may be only a fragment of its pathway.

1. phosphoenolpyruvate carboxylase (PPC), EC 4.1.1.31
   CO2 + H2O + Phosphoenolpyruvate -> H+ + Phosphate + Oxaloacetate  (cytosol)

2. inorganic diphosphatase (PPA), EC 3.6.1.1
   H2O + Diphosphate -> H+ + 2 Phosphate  (cytosol)

3. malic enzyme (NAD) (ME1), EC 1.1.1.38, 1.1.1.39
   NADP+ + L-Malate -> CO2 + NADPH + Pyruvate  (cytosol)